blankName (QuantitativeBiology/ai-hackathon-humangem): Ascorbate and aldarate metabolism
Organism: Homo sapiens
15 reactions and 10 genes.

1. MAR06393
   hydroxide + monodehydroascorbate -> dehydroascorbic acid + H2O  (cytosol)
   Evidence: PMID 11160563

2. MAR06394, EC 1.8.5.-
   ascorbate + lipoic acid <-> dehydroascorbic acid + dihydrolipoate  (cytosol)
   Evidence: PMID 11160563

3. MAR06396
   dehydroascorbic acid + H+ + NADPH -> ascorbate + NADP+  (cytosol)
   Genes: GLRX2 or GLRX

4. MAR08619
   ascorbate + 2 H+ + 2 O2- -> dehydroascorbic acid + 2 H2O2  (cytosol)

5. glutathione:dehydroascorbate oxidoreductase (MAR08620)
   dehydroascorbic acid + 2 GSH -> ascorbate + GSSG  (cytosol)

6. L-Dehydroascorbate lactonohydrolase (MAR08621)
   dehydroascorbic acid + H2O -> 2,3-diketo-L-gulonate  (cytosol)

7. MAR08622
   2,3-diketo-L-gulonate + H2O -> CO2 + L-lyxonate  (cytosol)

8. MAR08623
   2,3-diketo-L-gulonate + H2O -> CO2 + L-xylonate  (cytosol)

9. MAR08624
   2,3-diketo-L-gulonate + H2O2 -> 2 H+ + oxalate + threonate  (cytosol)

10. MAR08625
   2,3-diketo-L-gulonate + H2O -> H+ + L-erythrulose + oxalate  (cytosol)

11. MAR06405, EC 3.1.1.13
   H2O + lipoyllysine <-> lipoic acid + lysine  (cytosol)
   Genes: LIPA or CEL
   Evidence: PMID 2502979

12. MAR08345
   D-glucurono-6,3-lactone + H2O <-> glucuronate + H+  (endoplasmic reticulum)

13. L-Gulono-1,4-lactone lactonohydrolase (MAR08346)
   H2O + L-gulono-1,4-lactone <-> H+ + L-gulonate  (endoplasmic reticulum)
   Genes: RGN

14. MAR08348
   D-glucurono-6,3-lactone + H+ + NADPH <-> L-gulono-1,4-lactone + NADP+  (cytosol)

15. D-Glucuronolactone:NAD+ oxidoreductase (MAR08349), EC 1.2.1.3
   D-glucurono-6,3-lactone + 2 H2O + NAD+ -> D-glucarate + 3 H+ + NADH  (cytosol)
   Genes: ALDH3A2 or ALDH2 or ALDH1B1 or ALDH9A1 or ALDH7A1

Genes: GLRX2, GLRX, LIPA, CEL, RGN, ALDH3A2, ALDH2, ALDH1B1, ALDH9A1, ALDH7A1